One subsystem of AGORA2 Escherichia coli ATCC 700728, a genome-scale metabolic model of Escherichia coli ATCC 700728, version 2.01: 3 reactions and 1 gene.

1. 3-fluorocyclohexadiene-cis,cis-1,2-diol-1-carboxylate:NAD+oxidoreductase (decarboxylating)
   3-Fluorocyclohexadiene-cis,cis-1,2-diol-1-carboxylate + NAD+ → 3-Fluorocatechol + CO2 + NADH  (cytosol)
   Genes: WP_000347633.1

2. 4-fluorocyclohexadiene-cis,cis-1,2-diol-1-carboxylate:NAD+oxidoreductase (decarboxylating)
   4-Fluorocyclohexadiene-cis,cis-1,2-diol-1-carboxylate + NAD+ ⇌ 4-Fluorocatechol + CO2 + NADH  (cytosol)
   Genes: WP_000347633.1

3. 5-Fluorocyclohexadiene-cis,cis-1,2-diol-1-carboxylate:NAD+oxidoreductase (decarboxylating)
   5-Fluorocyclohexadiene-cis,cis-1,2-diol-1-carboxylate + NAD+ ⇌ 4-Fluorocatechol + CO2 + NADH  (cytosol)
   Genes: WP_000347633.1

Subsystem: Fluorobenzoate degradation